One subsystem of Microcystis_SEED_model (TZhang-ui/cyanobacteria-thermal-boundaries), a genome-scale metabolic model of an organism or community that the file does not name: 5 reactions and 5 genes.
The model file names no subsystems; reactions are grouped by the subsystem or pathway that their identifiers have in BiGG, VMH, KEGG or MetaCyc, so a group may be only a fragment of its pathway.

reaction | equation | compartment | EC | gene rule | PMID
5-carboxymethyl-2-hydroxymuconic-semialdehyde:NAD+ oxidoreductase | H2O + NAD + 5-Carboxymethyl-2-hydroxymuconic semialdehyde -> NADH + 2 H+ + 5-Carboxymethyl-2-hydroxymuconate | cytosol_0 | 1.1.1.312, 1.2.1.45, 1.2.1.60 | O53_3084 | -
L tyrosine carboxy lyase tyramine forming | H+ + L-Tyrosine -> CO2 + Tyramine | cytosol_0 | 4.1.1.25, 4.1.1.28 | O53_435 | -
3 4 Dihydroxy L phenylalanine carboxy lyase | H+ + L-Dopa <-> CO2 + Dopamine | cytosol_0 | 4.1.1.25, 4.1.1.28 | O53_435 | -
5-Oxopent-3-ene-1,2,5-tricarboxylate carboxy-lyase | H+ + 5-Carboxy-2-oxohept-3-enedioate -> CO2 + 2-Hydroxyhepta-2,4-dienedioate | cytosol_0 | 4.1.1.68 | O53_3693 | -
3,4-Dihydroxyphenylethyleneglycol:NAD+ oxidoreductase | NAD + 3,4-Dihydroxyphenylethyleneglycol <-> NADH + H+ + 3,4-Dihydroxymandelaldehyde | cytosol_0 | 1.1.1.1 | O53_4463 or O53_4355 | -

Subsystem: Tyrosine metabolism